SRR9274983.asm1 (Gibbons-Lab/2021_microbiome_course_data): Pyrimidine metabolism
Organism: an organism or community that the file does not name
6 reactions and 5 genes.
The model file names no subsystems; reactions are grouped by the subsystem or pathway that their identifiers have in BiGG, VMH, KEGG or MetaCyc, so a group may be only a fragment of its pathway.

reaction | equation | compartment | EC | gene rule | PMID
DCTPD2: DCTP deaminase | CTP + H2O + H+ => Ammonium + UTP | cytosol | 3.5.4.13 | k141_101_2 | -
RNTR4_2 | Reduced FMN + UTP => DUTP + FMN C17H19N4O9P + H2O | cytosol | - | k141_108_38 | -
DHPD: Dihydropyrimidinase | 5,6-dihydrouracil + H2O => N-Carbamoyl-beta-alanine + H+ | cytosol | 3.5.2.2 | k141_158_2 | -
BUPN: Beta-ureidopropionase | N-Carbamoyl-beta-alanine + H2O + 2 H+ => Beta-Alanine + CO2 + Ammonium | cytosol | 3.5.1.6 | k141_158_6 | -
PYK5: Pyruvate kinase(5) | H+ + IDP + Phosphoenolpyruvate => ITP + Pyruvate | cytosol | 2.7.1.40 | k141_172_51 | -
RNTR3_2 | CTP + Reduced FMN => DCTP + FMN C17H19N4O9P + H2O | cytosol | - | k141_108_38 | -